Path2Models BMID000000142375: Taurine and hypotaurine metabolism
Organism: Mycoplasma fermentans (strain ATCC 19989 / NBRC 14854 / NCTC 10117 / PG18)
2 reactions and 2 genes.
The model assigns no subsystems; reactions are grouped by the KEGG pathway of their KEGG reaction, so a group may be only a fragment of its pathway. Arrows are two-way because the pipeline did not curate directions.

1. acetyl-CoA:phosphate acetyltransferase (MNXR4502_i), EC 2.3.1.8
   CoA + acetyl phosphate(2-) <=> acetyl-CoA(4-) + phosphate  (intracellular)
   Genes: MBIO_0238
   KEGG R00230

2. ATP:acetate phosphotransferase (MNXR390_i), EC 2.7.2.1, 2.7.2.15
   acetyl phosphate(2-) + ADP <=> acetate + ATP  (intracellular)
   Genes: MBIO_0237
   KEGG R00315